Metabolic pathways - Sporomusa termitida (part 1 of 7)
KEGG pathway sted01100
Organism: Sporomusa termitida (Prokaryotes > Bacteria > other Bacillota > Sporomusa)
Genes are placed on KEGG's reference pathway by orthology. The organism may not use every step.
Class: Pathway map

Fatty acid biosynthesis, elongation (module M00083, complete in this genome)
(1) Acetyl-[acyl-carrier protein] + Malonyl-[acyl-carrier protein] <=> Acetoacetyl-[acp]. Acetyl-[acyl-carrier protein] + Malonyl-[acyl-carrier protein] <=> Acetoacetyl-[acp] + CO2 + Acyl-carrier protein (R04355, EC 2.3.1.179). Catalysed by 3-oxoacyl-[acyl-carrier-protein] synthase II: fabF (SPTER_17520).
(2) Acetoacetyl-[acp] <=> (3R)-3-Hydroxybutanoyl-[acyl-carrier protein]. (3R)-3-Hydroxybutanoyl-[acyl-carrier protein] + NADP+ <=> Acetoacetyl-[acp] + NADPH + H+ (R04533, EC 1.1.1.100). Catalysed by 3-oxoacyl-[acyl-carrier protein] reductase: fabG_2 (SPTER_16020), fabG_3 (SPTER_17490), fabG_4 (SPTER_47350).
(3) (3R)-3-Hydroxybutanoyl-[acyl-carrier protein] <=> But-2-enoyl-[acyl-carrier protein]. (3R)-3-Hydroxybutanoyl-[acyl-carrier protein] <=> But-2-enoyl-[acyl-carrier protein] + H2O (R04428, EC 4.2.1.59). Catalysed by 3-hydroxyacyl-[acyl-carrier-protein] dehydratase: fabZ (SPTER_34920).
(4) But-2-enoyl-[acyl-carrier protein] <=> Butyryl-[acp]. Butyryl-[acp] + NAD+ <=> But-2-enoyl-[acyl-carrier protein] + NADH + H+ (R04429, EC 1.3.1.9). Catalysed by enoyl-[acyl-carrier protein] reductase II: SPTER_00020, SPTER_17470.
(5) Butyryl-[acp] + Malonyl-[acyl-carrier protein] <=> 3-Oxohexanoyl-[acp]. Butyryl-[acp] + Malonyl-[acyl-carrier protein] <=> 3-Oxohexanoyl-[acp] + CO2 + Acyl-carrier protein (R04952, EC 2.3.1.179). Catalysed by 3-oxoacyl-[acyl-carrier-protein] synthase II: fabF.
(6) 3-Oxohexanoyl-[acp] <=> (3R)-3-Hydroxyhexanoyl-[acyl-carrier protein]. (3R)-3-Hydroxyhexanoyl-[acyl-carrier protein] + NADP+ <=> 3-Oxohexanoyl-[acp] + NADPH + H+ (R04953, EC 1.1.1.100). Catalysed by 3-oxoacyl-[acyl-carrier protein] reductase: fabG_2, fabG_3, fabG_4.
(7) (3R)-3-Hydroxyhexanoyl-[acyl-carrier protein] <=> trans-Hex-2-enoyl-[acp]. (3R)-3-Hydroxyhexanoyl-[acyl-carrier protein] <=> trans-Hex-2-enoyl-[acp] + H2O (R04954, EC 4.2.1.59). Catalysed by 3-hydroxyacyl-[acyl-carrier-protein] dehydratase: fabZ.
(8) trans-Hex-2-enoyl-[acp] <=> Hexanoyl-[acp]. Hexanoyl-[acp] + NAD+ <=> trans-Hex-2-enoyl-[acp] + NADH + H+ (R04955, EC 1.3.1.9). Catalysed by enoyl-[acyl-carrier protein] reductase II: SPTER_00020, SPTER_17470.
(9) Hexanoyl-[acp] + Malonyl-[acyl-carrier protein] <=> 3-Oxooctanoyl-[acp]. Hexanoyl-[acp] + Malonyl-[acyl-carrier protein] <=> 3-Oxooctanoyl-[acp] + CO2 + Acyl-carrier protein (R04957, EC 2.3.1.179). Catalysed by 3-oxoacyl-[acyl-carrier-protein] synthase II: fabF.
(10) 3-Oxooctanoyl-[acp] <=> (3R)-3-Hydroxyoctanoyl-[acyl-carrier protein]. (3R)-3-Hydroxyoctanoyl-[acyl-carrier protein] + NADP+ <=> 3-Oxooctanoyl-[acp] + NADPH + H+ (R04536, EC 1.1.1.100). Catalysed by 3-oxoacyl-[acyl-carrier protein] reductase: fabG_2, fabG_3, fabG_4.
(11) (3R)-3-Hydroxyoctanoyl-[acyl-carrier protein] <=> trans-Oct-2-enoyl-[acp]. (3R)-3-Hydroxyoctanoyl-[acyl-carrier protein] <=> trans-Oct-2-enoyl-[acp] + H2O (R04537, EC 4.2.1.59). Catalysed by 3-hydroxyacyl-[acyl-carrier-protein] dehydratase: fabZ.
(12) trans-Oct-2-enoyl-[acp] <=> Octanoyl-[acp]. Octanoyl-[acp] + NAD+ <=> trans-Oct-2-enoyl-[acp] + NADH + H+ (R04958, EC 1.3.1.9). Catalysed by enoyl-[acyl-carrier protein] reductase II: SPTER_00020, SPTER_17470.
(13) Octanoyl-[acp] + Malonyl-[acyl-carrier protein] <=> 3-Oxodecanoyl-[acp]. Octanoyl-[acp] + Malonyl-[acyl-carrier protein] <=> 3-Oxodecanoyl-[acp] + CO2 + Acyl-carrier protein (R04960, EC 2.3.1.179). Catalysed by 3-oxoacyl-[acyl-carrier-protein] synthase II: fabF.
(14) 3-Oxodecanoyl-[acp] <=> (3R)-3-Hydroxydecanoyl-[acyl-carrier protein]. (3R)-3-Hydroxydecanoyl-[acyl-carrier protein] + NADP+ <=> 3-Oxodecanoyl-[acp] + NADPH (R04534, EC 1.1.1.100). Catalysed by 3-oxoacyl-[acyl-carrier protein] reductase: fabG_2, fabG_3, fabG_4.
(15) (3R)-3-Hydroxydecanoyl-[acyl-carrier protein] <=> trans-Dec-2-enoyl-[acp]. (3R)-3-Hydroxydecanoyl-[acyl-carrier protein] <=> trans-Dec-2-enoyl-[acp] + H2O (R04535, EC 4.2.1.59). Catalysed by 3-hydroxyacyl-[acyl-carrier-protein] dehydratase: fabZ.
(16) trans-Dec-2-enoyl-[acp] <=> Decanoyl-[acp]. Decanoyl-[acp] + NAD+ <=> trans-Dec-2-enoyl-[acp] + NADH + H+ (R04961, EC 1.3.1.9). Catalysed by enoyl-[acyl-carrier protein] reductase II: SPTER_00020, SPTER_17470.
(17) Decanoyl-[acp] + Malonyl-[acyl-carrier protein] <=> 3-Oxododecanoyl-[acp]. Decanoyl-[acp] + Malonyl-[acyl-carrier protein] <=> 3-Oxododecanoyl-[acp] + CO2 + Acyl-carrier protein (R04963, EC 2.3.1.179). Catalysed by 3-oxoacyl-[acyl-carrier-protein] synthase II: fabF.
(18) 3-Oxododecanoyl-[acp] <=> (3R)-3-Hydroxydodecanoyl-[acyl-carrier protein]. (3R)-3-Hydroxydodecanoyl-[acyl-carrier protein] + NADP+ <=> 3-Oxododecanoyl-[acp] + NADPH + H+ (R04964, EC 1.1.1.100). Catalysed by 3-oxoacyl-[acyl-carrier protein] reductase: fabG_2, fabG_3, fabG_4.
(19) (3R)-3-Hydroxydodecanoyl-[acyl-carrier protein] <=> trans-Dodec-2-enoyl-[acp]. (3R)-3-Hydroxydodecanoyl-[acyl-carrier protein] <=> trans-Dodec-2-enoyl-[acp] + H2O (R04965, EC 4.2.1.59). Catalysed by 3-hydroxyacyl-[acyl-carrier-protein] dehydratase: fabZ.
(20) trans-Dodec-2-enoyl-[acp] <=> Dodecanoyl-[acyl-carrier protein]. Dodecanoyl-[acyl-carrier protein] + NAD+ <=> trans-Dodec-2-enoyl-[acp] + NADH + H+ (R04724, EC 1.3.1.9). Catalysed by enoyl-[acyl-carrier protein] reductase II: SPTER_00020, SPTER_17470.
(21) Dodecanoyl-[acyl-carrier protein] + Malonyl-[acyl-carrier protein] <=> 3-Oxotetradecanoyl-[acp]. Dodecanoyl-[acyl-carrier protein] + Malonyl-[acyl-carrier protein] <=> 3-Oxotetradecanoyl-[acp] + CO2 + Acyl-carrier protein (R04726, EC 2.3.1.179). Catalysed by 3-oxoacyl-[acyl-carrier-protein] synthase II: fabF.
(22) 3-Oxotetradecanoyl-[acp] <=> (3R)-3-Hydroxytetradecanoyl-[acyl-carrier protein]. (3R)-3-Hydroxytetradecanoyl-[acyl-carrier protein] + NADP+ <=> 3-Oxotetradecanoyl-[acp] + NADPH + H+ (R04566, EC 1.1.1.100). Catalysed by 3-oxoacyl-[acyl-carrier protein] reductase: fabG_2, fabG_3, fabG_4.
(23) (3R)-3-Hydroxytetradecanoyl-[acyl-carrier protein] <=> trans-Tetradec-2-enoyl-[acp]. (3R)-3-Hydroxytetradecanoyl-[acyl-carrier protein] <=> trans-Tetradec-2-enoyl-[acp] + H2O (R04568, EC 4.2.1.59). Catalysed by 3-hydroxyacyl-[acyl-carrier-protein] dehydratase: fabZ.
(24) trans-Tetradec-2-enoyl-[acp] <=> Tetradecanoyl-[acp]. Tetradecanoyl-[acp] + NAD+ <=> trans-Tetradec-2-enoyl-[acp] + NADH + H+ (R04966, EC 1.3.1.9). Catalysed by enoyl-[acyl-carrier protein] reductase II: SPTER_00020, SPTER_17470.
(25) Tetradecanoyl-[acp] + Malonyl-[acyl-carrier protein] <=> 3-Oxohexadecanoyl-[acp]. Tetradecanoyl-[acp] + Malonyl-[acyl-carrier protein] <=> 3-Oxohexadecanoyl-[acp] + CO2 + Acyl-carrier protein (R04968, EC 2.3.1.179). Catalysed by 3-oxoacyl-[acyl-carrier-protein] synthase II: fabF.
(26) 3-Oxohexadecanoyl-[acp] <=> (3R)-3-Hydroxypalmitoyl-[acyl-carrier protein]. (3R)-3-Hydroxypalmitoyl-[acyl-carrier protein] + NADP+ <=> 3-Oxohexadecanoyl-[acp] + NADPH + H+ (R04543, EC 1.1.1.100). Catalysed by 3-oxoacyl-[acyl-carrier protein] reductase: fabG_2, fabG_3, fabG_4.
(27) (3R)-3-Hydroxypalmitoyl-[acyl-carrier protein] <=> trans-Hexadec-2-enoyl-[acp]. (3R)-3-Hydroxypalmitoyl-[acyl-carrier protein] <=> trans-Hexadec-2-enoyl-[acp] + H2O (R04544, EC 4.2.1.59). Catalysed by 3-hydroxyacyl-[acyl-carrier-protein] dehydratase: fabZ.
(28) trans-Hexadec-2-enoyl-[acp] <=> Hexadecanoyl-[acp]. Hexadecanoyl-[acp] + NAD+ <=> trans-Hexadec-2-enoyl-[acp] + NADH + H+ (R04969, EC 1.3.1.9). Catalysed by enoyl-[acyl-carrier protein] reductase II: SPTER_00020, SPTER_17470.

Cobalamin biosynthesis, anaerobic, uroporphyrinogen III => sirohydrochlorin => cobyrinate a,c-diamide (module M00924, complete in this genome)
(1) Uroporphyrinogen III <=> Precorrin 2. 2 S-Adenosyl-L-methionine + Uroporphyrinogen III <=> 2 S-Adenosyl-L-homocysteine + Precorrin 2 (R03194, EC 2.1.1.107). Catalysed by uroporphyrinogen III methyltransferase / synthase: cysG_1 (SPTER_41960).
(2) Precorrin 2 <=> Sirohydrochlorin. Precorrin 2 + NAD+ <=> Sirohydrochlorin + NADH + H+ (R03947, EC 1.3.1.76). Catalysed by precorrin-2 dehydrogenase: cysG_2 (SPTER_41990).
(3) Sirohydrochlorin <=> Cobalt-sirohydrochlorin. Sirohydrochlorin + Cobalt ion <=> Cobalt-sirohydrochlorin + 2 H+ (R05807, EC 4.99.1.3). Catalysed by sirohydrochlorin cobaltochelatase: cbiK_1 (SPTER_03270), cbiK_2 (SPTER_03560), cbiK_3 (SPTER_41590).
(4) Cobalt-sirohydrochlorin <=> Cobalt-factor III. Cobalt-sirohydrochlorin + S-Adenosyl-L-methionine <=> Cobalt-factor III + S-Adenosyl-L-homocysteine (R05808, EC 2.1.1.151). Catalysed by precorrin-2/cobalt-factor-2 C20-methyltransferase: cbiL (SPTER_42960).
(5) Cobalt-factor III <=> Cobalt-precorrin 4. S-Adenosyl-L-methionine + Cobalt-factor III + Reduced acceptor <=> S-Adenosyl-L-homocysteine + Cobalt-precorrin 4 + Acceptor (R11580, EC 2.1.1.272). Catalysed by precorrin-3B C17-methyltransferase / cobalt-factor III methyltransferase: cbiH (SPTER_16820).
(6) Cobalt-precorrin 4 <=> Cobalt-precorrin 5A. Cobalt-precorrin 4 + S-Adenosyl-L-methionine <=> Cobalt-precorrin 5A + S-Adenosyl-L-homocysteine (R05810, EC 2.1.1.271). Catalysed by precorrin-4/cobalt-precorrin-4 C11-methyltransferase: cbiF (SPTER_16800).
(7) Cobalt-precorrin 5A <=> Cobalt-precorrin 5B. Cobalt-precorrin 5A + H2O <=> Cobalt-precorrin 5B + Acetaldehyde (R07772, EC 3.7.1.12). Catalysed by cobalt-precorrin 5A hydrolase: cbiG (SPTER_16810).
(8) Cobalt-precorrin 5B <=> Cobalt-precorrin 6. Cobalt-precorrin 5B + S-Adenosyl-L-methionine <=> Cobalt-precorrin 6 + S-Adenosyl-L-homocysteine (R07773, EC 2.1.1.195). Catalysed by cobalt-precorrin-5B (C1)-methyltransferase: cbiD (SPTER_16770).
(9) Cobalt-precorrin 6 <=> Cobalt-dihydro-precorrin 6. Cobalt-precorrin 6 + NADH + H+ <=> Cobalt-dihydro-precorrin 6 + NAD+ (R05812, EC 1.3.1.106). Catalysed by precorrin-6A/cobalt-precorrin-6A reductase: cbiJ (SPTER_16830).
(10) Cobalt-dihydro-precorrin 6 <=> Cobalt-precorrin 7. Cobalt-dihydro-precorrin 6 + S-Adenosyl-L-methionine <=> Cobalt-precorrin 7 + S-Adenosyl-L-homocysteine + CO2 (R07774, EC 2.1.1.196). Catalysed by cobalt-precorrin-6B (C15)-methyltransferase: cbiT (SPTER_16790).
(11) Cobalt-precorrin 7 <=> Cobalt-precorrin 8. Cobalt-precorrin 7 + S-Adenosyl-L-methionine <=> Cobalt-precorrin 8 + S-Adenosyl-L-homocysteine (R07775, EC 2.1.1.289). Catalysed by cobalt-precorrin-7 (C5)-methyltransferase: cbiET (SPTER_16780).
(12) Cobalt-precorrin 8 <=> Cobyrinate (R05814, EC 5.4.99.60). Catalysed by precorrin-8X/cobalt-precorrin-8 methylmutase: cbiC (SPTER_16840).
(13) Cobyrinate <=> Cob(II)yrinate a,c diamide. Cobyrinate + 2 L-Glutamine + 2 ATP + 2 H2O <=> Cob(II)yrinate a,c diamide + 2 L-Glutamate + 2 ADP + 2 Orthophosphate (R05815, EC 6.3.5.11). Catalysed by cobyrinic acid a,c-diamide synthase: cbiA (SPTER_16850).

Valine/isoleucine biosynthesis, pyruvate => valine / 2-oxobutanoate => isoleucine (module M00019, complete in this genome)
(1) Pyruvate <=> (S)-2-Acetolactate. (S)-2-Acetolactate + CO2 <=> 2 Pyruvate (R00226, EC 2.2.1.6). Catalysed by acetolactate synthase I/II/III large subunit: ilvG (SPTER_13280), ilvB (SPTER_43190); acetolactate synthase I/III small subunit: ilvH (SPTER_43250).
(2) (S)-2-Acetolactate <=> 3-Hydroxy-3-methyl-2-oxobutanoic acid (R05071, EC 1.1.1.86). Catalysed by ketol-acid reductoisomerase: ilvC (SPTER_43240).
(3) 3-Hydroxy-3-methyl-2-oxobutanoic acid => (R)-2,3-Dihydroxy-3-methylbutanoate. (R)-2,3-Dihydroxy-3-methylbutanoate + NADP+ <=> 3-Hydroxy-3-methyl-2-oxobutanoic acid + NADPH + H+ (R04440, EC 1.1.1.86). Catalysed by ketol-acid reductoisomerase: ilvC.
* Alternative to steps 2-3: (S)-2-Acetolactate => (R)-2,3-Dihydroxy-3-methylbutanoate. (R)-2,3-Dihydroxy-3-methylbutanoate + NADP+ <=> (S)-2-Acetolactate + NADPH + H+ (R04439, EC 1.1.1.86). Catalysed by ketol-acid reductoisomerase: ilvC.
(4) (R)-2,3-Dihydroxy-3-methylbutanoate <=> 3-Methyl-2-oxobutanoic acid. (R)-2,3-Dihydroxy-3-methylbutanoate <=> 3-Methyl-2-oxobutanoic acid + H2O (R04441, EC 4.2.1.9). Catalysed by dihydroxy-acid dehydratase: ilvD_1 (SPTER_02900), ilvD_2 (SPTER_03010), ilvD_3 (SPTER_03020), ilvD_4 (SPTER_06440), ilvD_5 (SPTER_26140), ilvD_6 (SPTER_29300), ilvD_7 (SPTER_29480), ilvD_8 (SPTER_42450).
(5) 3-Methyl-2-oxobutanoic acid <=> L-Valine. L-Valine + 2-Oxoglutarate <=> 3-Methyl-2-oxobutanoic acid + L-Glutamate (R01214, EC 2.6.1.42). Catalysed by branched-chain amino acid aminotransferase: ilvK (SPTER_01140), ilvE_1 (SPTER_13850), ilvE_2 (SPTER_43910).
(6) New starting compound: 2-Oxobutanoate <=> (S)-2-Aceto-2-hydroxybutanoate. Pyruvate + 2-Oxobutanoate <=> (S)-2-Aceto-2-hydroxybutanoate + CO2 (R08648, EC 2.2.1.6). Catalysed by acetolactate synthase I/II/III large subunit: ilvG, ilvB; acetolactate synthase I/III small subunit: ilvH.
(7) (S)-2-Aceto-2-hydroxybutanoate <=> (R)-3-Hydroxy-3-methyl-2-oxopentanoate (R05069, EC 1.1.1.86). Catalysed by ketol-acid reductoisomerase: ilvC.
(8) (R)-3-Hydroxy-3-methyl-2-oxopentanoate => (R)-2,3-Dihydroxy-3-methylpentanoate. (R)-2,3-Dihydroxy-3-methylpentanoate + NADP+ <=> (R)-3-Hydroxy-3-methyl-2-oxopentanoate + NADPH + H+ (R05068, EC 1.1.1.86). Catalysed by ketol-acid reductoisomerase: ilvC.
(9) (R)-2,3-Dihydroxy-3-methylpentanoate <=> (S)-3-Methyl-2-oxopentanoic acid. (R)-2,3-Dihydroxy-3-methylpentanoate <=> (S)-3-Methyl-2-oxopentanoic acid + H2O (R05070, EC 4.2.1.9). Catalysed by dihydroxy-acid dehydratase: ilvD_1, ilvD_2, ilvD_3, ilvD_4, ilvD_5, ilvD_6, ilvD_7, ilvD_8.
(10) (S)-3-Methyl-2-oxopentanoic acid <=> L-Isoleucine. L-Isoleucine + 2-Oxoglutarate <=> (S)-3-Methyl-2-oxopentanoic acid + L-Glutamate (R02199, EC 2.6.1.42). Catalysed by branched-chain amino acid aminotransferase: ilvK, ilvE_1, ilvE_2.

Histidine biosynthesis, PRPP => histidine (module M00026, complete in this genome)
(1) 5-Phospho-alpha-D-ribose 1-diphosphate <=> 1-(5-Phospho-D-ribosyl)-ATP. 1-(5-Phospho-D-ribosyl)-ATP + Diphosphate <=> ATP + 5-Phospho-alpha-D-ribose 1-diphosphate (R01071, EC 2.4.2.17). Catalysed by ATP phosphoribosyltransferase: hisG (SPTER_28830); ATP phosphoribosyltransferase regulatory subunit: hisZ (SPTER_28860).
(2) 1-(5-Phospho-D-ribosyl)-ATP <=> Phosphoribosyl-AMP. 1-(5-Phospho-D-ribosyl)-ATP + H2O <=> Phosphoribosyl-AMP + Diphosphate (R04035, EC 3.6.1.31). Catalysed by phosphoribosyl-AMP cyclohydrolase / phosphoribosyl-ATP pyrophosphohydrolase: hisI (SPTER_28760).
(3) Phosphoribosyl-AMP <=> 5-(5-Phospho-D-ribosylaminoformimino)-1-(5-phosphoribosyl)-imidazole-4-carboxamide. Phosphoribosyl-AMP + H2O <=> 5-(5-Phospho-D-ribosylaminoformimino)-1-(5-phosphoribosyl)-imidazole-4-carboxamide (R04037, EC 3.5.4.19). Catalysed by phosphoribosyl-AMP cyclohydrolase / phosphoribosyl-ATP pyrophosphohydrolase: hisI.
(4) 5-(5-Phospho-D-ribosylaminoformimino)-1-(5-phosphoribosyl)-imidazole-4-carboxamide <=> N-(5'-Phospho-D-1'-ribulosylformimino)-5-amino-1-(5''-phospho-D-ribosyl)-4-imidazolecarboxamide (R04640, EC 5.3.1.16). Catalysed by phosphoribosylformimino-5-aminoimidazole carboxamide ribotide isomerase: hisA (SPTER_28780).
(5) N-(5'-Phospho-D-1'-ribulosylformimino)-5-amino-1-(5''-phospho-D-ribosyl)-4-imidazolecarboxamide <=> D-erythro-1-(Imidazol-4-yl)glycerol 3-phosphate. N-(5'-Phospho-D-1'-ribulosylformimino)-5-amino-1-(5''-phospho-D-ribosyl)-4-imidazolecarboxamide + L-Glutamine <=> D-erythro-1-(Imidazol-4-yl)glycerol 3-phosphate + 1-(5'-Phosphoribosyl)-5-amino-4-imidazolecarboxamide + L-Glutamate (R04558, EC 4.3.2.10). Catalysed by imidazole glycerol-phosphate synthase subunit HisF: hisF (SPTER_28770); imidazole glycerol-phosphate synthase subunit HisH: hisH (SPTER_28790).
(6) D-erythro-1-(Imidazol-4-yl)glycerol 3-phosphate <=> 3-(Imidazol-4-yl)-2-oxopropyl phosphate. D-erythro-1-(Imidazol-4-yl)glycerol 3-phosphate <=> 3-(Imidazol-4-yl)-2-oxopropyl phosphate + H2O (R03457, EC 4.2.1.19). Catalysed by imidazoleglycerol-phosphate dehydratase: hisB (SPTER_28800).
(7) 3-(Imidazol-4-yl)-2-oxopropyl phosphate <=> L-Histidinol phosphate. L-Histidinol phosphate + 2-Oxoglutarate <=> 3-(Imidazol-4-yl)-2-oxopropyl phosphate + L-Glutamate (R03243, EC 2.6.1.9). Catalysed by histidinol-phosphate aminotransferase: hisC_2 (SPTER_28810).
(8) L-Histidinol phosphate <=> L-Histidinol. L-Histidinol phosphate + H2O <=> L-Histidinol + Orthophosphate (R03013, EC 3.1.3.15). Catalysed by histidinol-phosphatase (PHP family): hisK (SPTER_35710).
(9) L-Histidinol <=> L-Histidinal. L-Histidinol + NAD+ <=> L-Histidinal + NADH + H+ (R03012, EC 1.1.1.23). Catalysed by histidinol dehydrogenase: hisD (SPTER_28820).
(10) L-Histidinal <=> L-Histidine. L-Histidinal + H2O + NAD+ <=> L-Histidine + NADH + H+ (R01163, EC 1.1.1.23). Catalysed by histidinol dehydrogenase: hisD.

Glycolysis (Embden-Meyerhof pathway), glucose => pyruvate (module M00001, complete in this genome)
(1) alpha-D-Glucose <=> alpha-D-Glucose 6-phosphate. ATP + alpha-D-Glucose <=> ADP + alpha-D-Glucose 6-phosphate (R01786, EC 2.7.1.1). Catalysed by hexokinase: SPTER_29710.
(2) alpha-D-Glucose 6-phosphate <=> D-Fructose 6-phosphate (R13199, EC 5.3.1.9). Catalysed by glucose-6-phosphate isomerase: pgi (SPTER_34520).
(3) D-Fructose 6-phosphate <=> D-Fructose 1,6-bisphosphate. ATP + D-Fructose 6-phosphate <=> ADP + D-Fructose 1,6-bisphosphate (R00756, EC 2.7.1.11). Catalysed by 6-phosphofructokinase 1: pfkA (SPTER_04320); ATP-dependent phosphofructokinase / diphosphate-dependent phosphofructokinase: pfkA2 (SPTER_00320).
(4) D-Fructose 1,6-bisphosphate <=> Glycerone phosphate + D-Glyceraldehyde 3-phosphate (R01068, EC 4.1.2.13). Catalysed by fructose-bisphosphate aldolase, class II: fbaA (SPTER_22270), fba (SPTER_24790), gatY (SPTER_40650).
(5) Glycerone phosphate <=> D-Glyceraldehyde 3-phosphate. D-Glyceraldehyde 3-phosphate <=> Glycerone phosphate (R01015, EC 5.3.1.1). Catalysed by triosephosphate isomerase (TIM): tpiA (SPTER_33070).
(6) D-Glyceraldehyde 3-phosphate <=> 3-Phospho-D-glyceroyl phosphate. D-Glyceraldehyde 3-phosphate + Orthophosphate + NAD+ <=> 3-Phospho-D-glyceroyl phosphate + NADH + H+ (R01061, EC 1.2.1.12). Catalysed by glyceraldehyde 3-phosphate dehydrogenase (phosphorylating): gap (SPTER_33090).
(7) 3-Phospho-D-glyceroyl phosphate <=> 3-Phospho-D-glycerate. ATP + 3-Phospho-D-glycerate <=> ADP + 3-Phospho-D-glyceroyl phosphate (R01512, EC 2.7.2.3). Catalysed by phosphoglycerate kinase: pgk (SPTER_33080).
(8) 3-Phospho-D-glycerate <=> 2-Phospho-D-glycerate. 2-Phospho-D-glycerate <=> 3-Phospho-D-glycerate (R01518, EC 5.4.2.12). Catalysed by 2,3-bisphosphoglycerate-independent phosphoglycerate mutase: gpmI_1 (SPTER_22180), gpmI_2 (SPTER_33060).
(9) 2-Phospho-D-glycerate <=> Phosphoenolpyruvate. 2-Phospho-D-glycerate <=> Phosphoenolpyruvate + H2O (R00658, EC 4.2.1.11). Catalysed by enolase 1/2/3: eno_1 (SPTER_33050), eno_2 (SPTER_39030).
(10) Phosphoenolpyruvate <=> Pyruvate. ATP + Pyruvate <=> ADP + Phosphoenolpyruvate (R00200, EC 2.7.1.40). Catalysed by pyruvate kinase: pyk (SPTER_23710).

Reductive acetyl-CoA pathway (Wood-Ljungdahl pathway) (module M00377, complete in this genome)
(1) CO2 <=> CO. CO + H2O + 2 Oxidized ferredoxin <=> CO2 + 2 Reduced ferredoxin + 2 H+ (R07157, EC 1.2.7.4). Catalysed by anaerobic carbon-monoxide dehydrogenase iron sulfur subunit: cooF_1 (SPTER_01620); anaerobic carbon-monoxide dehydrogenase catalytic subunit: SPTER_01630, cooS2_1 (SPTER_04690), cooS2_2 (SPTER_06840), SPTER_13670.
(2) From the substrate of step 1: CO2 <=> Formate. Formate + NADP+ <=> CO2 + NADPH + H+ (R00134, EC 1.17.1.10). Catalysed by formate dehydrogenase (NADP+) alpha subunit: napA_1 (SPTER_40200). Alternatively: CO2 + Hydrogen <=> Formate (R12754, EC 1.17.98.5). Catalysed by formate dehydrogenase (hydrogenase) / hydrogen-dependent carbon dioxide reductase: fdhF_2 (SPTER_13890), fdhF_3 (SPTER_13900); iron hydrogenase HydA2: hndD_2 (SPTER_13920), SPTER_39510.
(3) Formate + Tetrahydrofolate <=> 10-Formyltetrahydrofolate. Tetrahydrofolate + Formate + ATP <=> ADP + Orthophosphate + 10-Formyltetrahydrofolate (R00943, EC 6.3.4.3). Catalysed by formate--tetrahydrofolate ligase: fhs_1 (SPTER_06540), fhs_2 (SPTER_13660), fhs_3 (SPTER_28090), fhs_4 (SPTER_37340).
(4) 10-Formyltetrahydrofolate <=> 5,10-Methenyltetrahydrofolate. 5,10-Methenyltetrahydrofolate + H2O <=> 10-Formyltetrahydrofolate + H+ (R01655, EC 3.5.4.9). Catalysed by methylenetetrahydrofolate dehydrogenase (NADP+) / methenyltetrahydrofolate cyclohydrolase: folD (SPTER_13630); methenyltetrahydrofolate cyclohydrolase: fchA_1 (SPTER_12850), fchA_2 (SPTER_13620).
(5) 5,10-Methenyltetrahydrofolate <=> 5,10-Methylenetetrahydrofolate. 5,10-Methylenetetrahydrofolate + NADP+ <=> 5,10-Methenyltetrahydrofolate + NADPH (R01220, EC 1.5.1.5). Catalysed by methylenetetrahydrofolate dehydrogenase (NADP+) / methenyltetrahydrofolate cyclohydrolase: folD.
(6) 5,10-Methylenetetrahydrofolate <=> 5-Methyltetrahydrofolate. 5-Methyltetrahydrofolate + NAD+ <=> 5,10-Methylenetetrahydrofolate + NADH + H+ (R07168, EC 1.5.1.54). Catalysed by methylenetetrahydrofolate reductase (NADH): SPTER_02290, SPTER_13790.
(7) CO + 5-Methyltetrahydrofolate => Tetrahydrofolate + Acetyl-CoA. 5-Methyltetrahydrofolate + Co(I) corrinoid protein + H+ <=> Methyl-Co(III) corrinoid protein + Tetrahydrofolate (R02289, EC 2.1.1.258, 2.1.1.378). Catalysed by 5-methyltetrahydrofolate corrinoid/iron sulfur protein methyltransferase: acsE_1 (SPTER_03920), acsE_2 (SPTER_09890), acsE_3 (SPTER_13730), acsE_4 (SPTER_28050), acsE_6 (SPTER_30460); [methyl-Co(III) glycine betaine-specific corrinoid protein]---tetrahydrofolate methyltransferase: mtgA_2 (SPTER_06960). Then: Acetyl-CoA + Co(I) corrinoid protein + H+ <=> CO + Methyl-Co(III) corrinoid protein + CoA (R08433, EC 2.3.1.169). Catalysed by acetyl-CoA synthase: SPTER_05160, SPTER_13680. Alternatively: Tetrahydrofolate + Acetyl-CoA <=> 5-Methyltetrahydrofolate + CoA + CO (R10243, EC 2.1.1.258, 2.3.1.169). Catalysed by acetyl-CoA decarbonylase/synthase, CODH/ACS complex subunit delta: acsD (SPTER_13720); acetyl-CoA decarbonylase/synthase, CODH/ACS complex subunit gamma: acsC (SPTER_13690); acetyl-CoA synthase: SPTER_05160, SPTER_13680; 5-methyltetrahydrofolate corrinoid/iron sulfur protein methyltransferase: acsE_1, acsE_2, acsE_3, acsE_4, acsE_6.

Methionine biosynthesis, aspartate => homoserine => methionine (module M00017, complete in this genome)
(1) L-Aspartate <=> 4-Phospho-L-aspartate. ATP + L-Aspartate <=> ADP + 4-Phospho-L-aspartate (R00480, EC 2.7.2.4). Catalysed by aspartate kinase: SPTER_18850, lysC (SPTER_24720).
(2) 4-Phospho-L-aspartate <=> L-Aspartate 4-semialdehyde. L-Aspartate 4-semialdehyde + Orthophosphate + NADP+ <=> 4-Phospho-L-aspartate + NADPH + H+ (R02291, EC 1.2.1.11). Catalysed by aspartate-semialdehyde dehydrogenase: asd (SPTER_18840).
(3) L-Aspartate 4-semialdehyde <=> L-Homoserine. L-Homoserine + NAD+ <=> L-Aspartate 4-semialdehyde + NADH + H+ (R01773, EC 1.1.1.3). Catalysed by homoserine dehydrogenase: hom (SPTER_20670). Alternatively: L-Homoserine + NADP+ <=> L-Aspartate 4-semialdehyde + NADPH + H+ (R01775, EC 1.1.1.3). Catalysed by homoserine dehydrogenase: hom.
(4) L-Homoserine <=> O-Succinyl-L-homoserine. Succinyl-CoA + L-Homoserine <=> CoA + O-Succinyl-L-homoserine (R01777, EC 2.3.1.46). Catalysed by homoserine O-acetyltransferase/O-succinyltransferase: metXA (SPTER_06800), metXS (SPTER_31270); homoserine O-succinyltransferase/O-acetyltransferase: metAA (SPTER_42800).
(5) O-Succinyl-L-homoserine <=> L-Cystathionine. O-Succinyl-L-homoserine + L-Cysteine <=> L-Cystathionine + Succinate (R03260, EC 2.5.1.48). Catalysed by cystathionine gamma-synthase: mccB_1 (SPTER_05850).
(6) From the product of step 3: L-Homoserine <=> O-Phospho-L-homoserine. ATP + L-Homoserine <=> ADP + O-Phospho-L-homoserine (R01771, EC 2.7.1.39). Catalysed by homoserine kinase: thrB_2 (SPTER_20660).
(7) O-Phospho-L-homoserine <=> L-Cystathionine. Reaction R13363. No gene is listed for this step.
(8) L-Cystathionine <=> L-Homocysteine. L-Cystathionine + H2O <=> L-Homocysteine + Ammonia + Pyruvate (R01286, EC 4.4.1.13). Catalysed by cysteine-S-conjugate beta-lyase: metC (SPTER_41560); cysteine-S-conjugate beta-lyase: patB (SPTER_05930).
(9) L-Homocysteine <=> L-Methionine. 5-Methyltetrahydrofolate + L-Homocysteine <=> Tetrahydrofolate + L-Methionine (R00946, EC 2.1.1.13). Catalysed by 5-methyltetrahydrofolate--homocysteine methyltransferase: acsE_5 (SPTER_29210), acsE_7 (SPTER_39390), metH_12 (SPTER_45560).

C5 isoprenoid biosynthesis, non-mevalonate pathway (module M00096, complete in this genome)
(1) D-Glyceraldehyde 3-phosphate + Pyruvate <=> 1-Deoxy-D-xylulose 5-phosphate. Pyruvate + D-Glyceraldehyde 3-phosphate <=> 1-Deoxy-D-xylulose 5-phosphate + CO2 (R05636, EC 2.2.1.7). Catalysed by 1-deoxy-D-xylulose-5-phosphate synthase: dxs_2 (SPTER_21320).
(2) 1-Deoxy-D-xylulose 5-phosphate <=> 2-C-Methyl-D-erythritol 4-phosphate. 2-C-Methyl-D-erythritol 4-phosphate + NADP+ <=> 1-Deoxy-D-xylulose 5-phosphate + NADPH + H+ (R05688, EC 1.1.1.267). Catalysed by 1-deoxy-D-xylulose-5-phosphate reductoisomerase: dxr (SPTER_18580).
(3) 2-C-Methyl-D-erythritol 4-phosphate <=> 4-(Cytidine 5'-diphospho)-2-C-methyl-D-erythritol. 2-C-Methyl-D-erythritol 4-phosphate + CTP <=> 4-(Cytidine 5'-diphospho)-2-C-methyl-D-erythritol + Diphosphate (R05633, EC 2.7.7.60). Catalysed by 2-C-methyl-D-erythritol 4-phosphate cytidylyltransferase / 2-C-methyl-D-erythritol 2,4-cyclodiphosphate synthase: ispDF (SPTER_00200).
(4) 4-(Cytidine 5'-diphospho)-2-C-methyl-D-erythritol <=> 2-Phospho-4-(cytidine 5'-diphospho)-2-C-methyl-D-erythritol. 4-(Cytidine 5'-diphospho)-2-C-methyl-D-erythritol + ATP <=> 2-Phospho-4-(cytidine 5'-diphospho)-2-C-methyl-D-erythritol + ADP (R05634, EC 2.7.1.148). Catalysed by 4-diphosphocytidyl-2-C-methyl-D-erythritol kinase: ispE (SPTER_47670).
(5) 2-Phospho-4-(cytidine 5'-diphospho)-2-C-methyl-D-erythritol <=> 2-C-Methyl-D-erythritol 2,4-cyclodiphosphate. 2-Phospho-4-(cytidine 5'-diphospho)-2-C-methyl-D-erythritol <=> 2-C-Methyl-D-erythritol 2,4-cyclodiphosphate + CMP (R05637, EC 4.6.1.12). Catalysed by 2-C-methyl-D-erythritol 4-phosphate cytidylyltransferase / 2-C-methyl-D-erythritol 2,4-cyclodiphosphate synthase: ispDF.
(6) 2-C-Methyl-D-erythritol 2,4-cyclodiphosphate <=> 1-Hydroxy-2-methyl-2-butenyl 4-diphosphate. 2-C-Methyl-D-erythritol 2,4-cyclodiphosphate + 2 Reduced ferredoxin <=> 1-Hydroxy-2-methyl-2-butenyl 4-diphosphate + H2O + 2 Oxidized ferredoxin (R08689, EC 1.17.7.1). Catalysed by (E)-4-hydroxy-3-methylbut-2-enyl-diphosphate synthase: ispG (SPTER_18600). Alternatively: 1-Hydroxy-2-methyl-2-butenyl 4-diphosphate + H2O + Oxidized flavodoxin <=> 2-C-Methyl-D-erythritol 2,4-cyclodiphosphate + Reduced flavodoxin (R10859, EC 1.17.7.3). Catalysed by (E)-4-hydroxy-3-methylbut-2-enyl-diphosphate synthase: ispG.
(7) 1-Hydroxy-2-methyl-2-butenyl 4-diphosphate <=> Isopentenyl diphosphate. 1-Hydroxy-2-methyl-2-butenyl 4-diphosphate + 2 Reduced ferredoxin + 2 H+ <=> Isopentenyl diphosphate + 2 Oxidized ferredoxin + H2O (R05884, EC 1.17.7.4). Catalysed by 4-hydroxy-3-methylbut-2-en-1-yl diphosphate reductase: ispH (SPTER_20780).
(8) Isopentenyl diphosphate <=> Dimethylallyl diphosphate (R01123, EC 5.3.3.2). Catalysed by isopentenyl-diphosphate Delta-isomerase: fni_1 (SPTER_20770).

Lysine biosynthesis, DAP aminotransferase pathway, aspartate => lysine (module M00527, complete in this genome)
(1) L-Aspartate <=> 4-Phospho-L-aspartate. Reaction R00480 (SPTER_18850, lysC), as in step 1 of module M00017.
(2) 4-Phospho-L-aspartate <=> L-Aspartate 4-semialdehyde. Reaction R02291 (asd), as in step 2 of module M00017.
(3) L-Aspartate 4-semialdehyde <=> (2S,4S)-4-Hydroxy-2,3,4,5-tetrahydrodipicolinate. L-Aspartate 4-semialdehyde + Pyruvate <=> (2S,4S)-4-Hydroxy-2,3,4,5-tetrahydrodipicolinate + H2O (R10147, EC 4.3.3.7). Catalysed by 4-hydroxy-tetrahydrodipicolinate synthase: dapA_1 (SPTER_18860), yjhH (SPTER_29550), dapA_2 (SPTER_40320).
(4) (2S,4S)-4-Hydroxy-2,3,4,5-tetrahydrodipicolinate <=> 2,3,4,5-Tetrahydrodipicolinate. 2,3,4,5-Tetrahydrodipicolinate + NAD+ + H2O <=> (2S,4S)-4-Hydroxy-2,3,4,5-tetrahydrodipicolinate + NADH + H+ (R04198, EC 1.17.1.8). Catalysed by 4-hydroxy-tetrahydrodipicolinate reductase: dapB_1 (SPTER_18830), dapB_2 (SPTER_40310), dapB_3 (SPTER_43650). Alternatively: 2,3,4,5-Tetrahydrodipicolinate + NADP+ + H2O <=> (2S,4S)-4-Hydroxy-2,3,4,5-tetrahydrodipicolinate + NADPH + H+ (R04199, EC 1.17.1.8). Catalysed by 4-hydroxy-tetrahydrodipicolinate reductase: dapB_1, dapB_2, dapB_3.
(5) 2,3,4,5-Tetrahydrodipicolinate <=> LL-2,6-Diaminoheptanedioate. LL-2,6-Diaminoheptanedioate + 2-Oxoglutarate <=> 2,3,4,5-Tetrahydrodipicolinate + L-Glutamate + H2O (R07613, EC 2.6.1.83). Catalysed by LL-diaminopimelate aminotransferase: dapL_1 (SPTER_19630), dapL_2 (SPTER_30430), dapL_3 (SPTER_40730), dapL_4 (SPTER_46080).
(6) LL-2,6-Diaminoheptanedioate <=> meso-2,6-Diaminoheptanedioate (R02735, EC 5.1.1.7). Catalysed by diaminopimelate epimerase: dapF_1 (SPTER_20180), dapF_2 (SPTER_38630).
(7) meso-2,6-Diaminoheptanedioate <=> L-Lysine. meso-2,6-Diaminoheptanedioate <=> L-Lysine + CO2 (R00451, EC 4.1.1.20). Catalysed by diaminopimelate decarboxylase: lysA_1 (SPTER_29740), lysA_2 (SPTER_30410).

Riboflavin biosynthesis, plants and bacteria, GTP => riboflavin/FMN/FAD (module M00125, complete in this genome)
(1) GTP <=> 2,5-Diamino-6-(5-phospho-D-ribosylamino)pyrimidin-4(3H)-one. GTP + 4 H2O <=> Formate + 2,5-Diamino-6-(5-phospho-D-ribosylamino)pyrimidin-4(3H)-one + 2 Orthophosphate (R00425, EC 3.5.4.25). Catalysed by 3,4-dihydroxy 2-butanone 4-phosphate synthase / GTP cyclohydrolase II: ribBA (SPTER_19920).
(2) 2,5-Diamino-6-(5-phospho-D-ribosylamino)pyrimidin-4(3H)-one <=> 5-Amino-6-(5'-phosphoribosylamino)uracil. 2,5-Diamino-6-(5-phospho-D-ribosylamino)pyrimidin-4(3H)-one + H2O <=> 5-Amino-6-(5'-phosphoribosylamino)uracil + Ammonia (R03459, EC 3.5.4.26). Catalysed by diaminohydroxyphosphoribosylaminopyrimidine deaminase / 5-amino-6-(5-phosphoribosylamino)uracil reductase: ribD (SPTER_19940).
(3) 5-Amino-6-(5'-phosphoribosylamino)uracil <=> 5-Amino-6-(5'-phospho-D-ribitylamino)uracil. 5-Amino-6-(5'-phospho-D-ribitylamino)uracil + NADP+ <=> 5-Amino-6-(5'-phosphoribosylamino)uracil + NADPH + H+ (R03458, EC 1.1.1.193). Catalysed by diaminohydroxyphosphoribosylaminopyrimidine deaminase / 5-amino-6-(5-phosphoribosylamino)uracil reductase: ribD.
